One subsystem of KBase model GCF_000147835.2, a genome-scale metabolic model of Sphingobium chlorophenolicum L-1: 3 reactions and 3 genes.
The model file names no subsystems; reactions are grouped by the subsystem or pathway that their identifiers have in BiGG, VMH, KEGG or MetaCyc, so a group may be only a fragment of its pathway.

1. UDP-N-acetylmuramate:L-alanine ligase (ADP-forming), EC 6.3.2.8
   ATP + L-Alanine + UDP-MurNAc => ADP + Phosphate + H+ + UDP-N-acetylmuramoyl-L-alanine  (cytosol)
   Genes: SPHCH_RS07175

2. UDP-N-acetylmuramoyl-L-alanine:D-glutamate ligase(ADP-forming), EC 6.3.2.9
   ATP + D-Glutamate + UDP-N-acetylmuramoyl-L-alanine => ADP + Phosphate + H+ + UDP-N-acetylmuramoyl-L-alanyl-D-glutamate  (cytosol)
   Genes: SPHCH_RS07190

3. glutamate racemase, EC 5.1.1.3
   L-Glutamate <=> D-Glutamate  (cytosol)
   Genes: SPHCH_RS03910

Genes: SPHCH_RS07175, SPHCH_RS07190, SPHCH_RS03910

Subsystem: D-Glutamine and D-glutamate metabolism